Folate metabolism in Photobacterium damselae Phdp Wu 1
Subsystem of AGORA2 Photobacterium damselae Phdp Wu 1, a genome-scale metabolic model of Photobacterium damselae Phdp Wu 1, version 2.01. It holds 22 reactions and 16 genes.
Reactions are grouped by the subsystem they have in other AGORA2 strains.

1. 4-amino-4-deoxychorismate synthase, EC 2.6.1.85
   chorismate + L-glutamine -> 4-amino-4-deoxychorismate + L-glutamate  (cytoplasm)
   Genes: BST98_RS01050 or BST98_RS09285 or BST98_RS06155
   MetaNetX MNXR30623

2. 4-aminobenzoate synthase, EC 4.1.3.38
   4-amino-4-deoxychorismate -> 4-Aminobenzoate + proton + Pyruvate  (cytoplasm)
   Genes: BST98_RS05210
   MetaNetX MNXR467

3. dihydropteroate synthase, EC 2.5.1.15
   2-Amino-4-hydroxy-6-hydroxymethyl-7,8-dihydropteridine + 4-Aminobenzoate -> Dihydropteroate + Water  (cytoplasm)
   Genes: BST98_RS11990
   MetaNetX MNXR1587

4. dihydrofolate synthase, EC 6.3.2.12
   ATP + Dihydropteroate + L-glutamate -> ADP + 7,8-Dihydrofolate + proton + hydrogenphosphate  (cytoplasm)
   Genes: BST98_RS04330 and BST98_RS04330
   MetaNetX MNXR32670

5. dihydrofolate reductase, EC 1.5.1.3
   7,8-Dihydrofolate + Nicotinamide adenine dinucleotide phosphate <-> Folate + Nicotinamide adenine dinucleotide phosphate - reduced  (cytoplasm)
   Genes: BST98_RS12835
   MetaNetX MNXR2269

6. Dihydrofolate Reductase, EC 1.5.1.3
   7,8-Dihydrofolate + proton + Nicotinamide adenine dinucleotide phosphate - reduced <-> Nicotinamide adenine dinucleotide phosphate + 5,6,7,8-Tetrahydrofolate  (cytoplasm)
   Genes: BST98_RS12835
   Rhea 15012; KEGG R00939; MetaNetX MNXR97401

7. TetrahydrofolateL-glutamate gamma-ligase (ADP-forming), EC 6.3.2.17
   ATP + L-glutamate + 5,6,7,8-Tetrahydrofolate -> ADP + proton + hydrogenphosphate + Tetrahydrofolyl-[Glu](2)  (cytoplasm)
   Genes: BST98_RS04330 and BST98_RS04330
   MetaNetX MNXR82872

8. Formate-Tetrahydrofolate Ligase, EC 6.3.2.17
   ATP + Formate + 5,6,7,8-Tetrahydrofolate -> 10-Formyltetrahydrofolate + ADP + hydrogenphosphate  (cytoplasm)
   Genes: BST98_RS03950
   MetaNetX MNXR2319

9. Folylpolyglutamate Synthetase (10Fthf), EC 6.3.2.17
   10-Formyltetrahydrofolate + ATP + 4 L-glutamate -> 10-formyltetrahydrofolate-[Glu](5) + ADP + 3 Water + proton + hydrogenphosphate  (cytoplasm)
   Genes: BST98_RS04330 and BST98_RS04330
   MetaNetX MNXR81305

10. formyltetrahydrofolate deformylase, EC 3.5.1.10
   10-Formyltetrahydrofolate + Water -> Formate + proton + 5,6,7,8-Tetrahydrofolate  (cytoplasm)
   Genes: BST98_RS09860
   MetaNetX MNXR2317

11. Methenyltetrahydrofolate Cyclohydrolase, EC 3.5.4.9
   Water + 5,10-Methenyltetrahydrofolate <-> 10-Formyltetrahydrofolate + proton  (cytoplasm)
   Genes: BST98_RS03950 or (BST98_RS04380 and BST98_RS04380)
   Rhea 23703; KEGG R01655; MetaNetX MNXR101748

12. dihydropteroate synthase, EC 2.5.1.15
   2-Amino-4-hydroxy-6-hydroxymethyl-7,8-dihydropteridine diphosphate + 4-Aminobenzoate -> Dihydropteroate + Diphosphate  (cytoplasm)
   Genes: BST98_RS11990
   MetaNetX MNXR69004

13. alkaline phosphatase (Dihydroneopterin), EC 3.1.3.1
   7,8-dihydroneopterin 3-triphosphate(4-) + 3 Water -> Dihydroneopterin + 2 proton + 3 hydrogenphosphate  (cytoplasm)
   Genes: BST98_RS16045
   MetaNetX MNXR603

14. dihydroneopterin aldolase, EC 4.1.2.25
   Dihydroneopterin -> 2-Amino-4-hydroxy-6-hydroxymethyl-7,8-dihydropteridine + glycolaldehyde  (cytoplasm)
   Genes: BST98_RS12655
   MetaNetX MNXR1567

15. 2-amino-4-hydroxy-6-hydroxymethyldihydropteridine diphosphokinase, EC 2.7.6.3
   2-Amino-4-hydroxy-6-hydroxymethyl-7,8-dihydropteridine + ATP -> 2-Amino-4-hydroxy-6-hydroxymethyl-7,8-dihydropteridine diphosphate + AMP + proton  (cytoplasm)
   Genes: BST98_RS12650 or BST98_RS02100
   MetaNetX MNXR55638

16. 5-Formethyltetrahydrofolate Cyclo-Ligase, EC 6.3.3.2
   5-formyltetrahydrofolate(2-) + ATP -> ADP + 5,10-Methenyltetrahydrofolate + hydrogenphosphate  (cytoplasm)
   Genes: BST98_RS02375
   Rhea 10491; KEGG R02301; MetaNetX MNXR99668

17. Methylenetetrahydrofolate Dehydrogenase (NADP), EC 1.5.1.5
   5,10-Methylenetetrahydrofolate + Nicotinamide adenine dinucleotide phosphate <-> 5,10-Methenyltetrahydrofolate + Nicotinamide adenine dinucleotide phosphate - reduced  (cytoplasm)
   Genes: BST98_RS04380 and BST98_RS04380
   Rhea 22815; KEGG R01220; MetaNetX MNXR101749

18. methylenetetrahydrofolate reductase NADPH2, EC 1.5.1.20
   5-Methyltetrahydrofolate + Nicotinamide adenine dinucleotide phosphate <-> 2 proton + 5,10-Methylenetetrahydrofolate + Nicotinamide adenine dinucleotide phosphate - reduced  (cytoplasm)
   MetaNetX MNXR3645

19. GTP 7, 8-8, 9-Dihydrolase, EC 3.5.4.16
   GTP + Water -> Formamidopyrimidine nucleoside triphosphate  (cytoplasm)
   Genes: BST98_RS06945
   MetaNetX MNXR2834

20. Formamidopyrimidine Nucleoside Triphosphate 7, 8-8, 9-Dihydrolase, EC 3.5.4.16
   Formamidopyrimidine nucleoside triphosphate + Water -> 2,5-Diaminopyrimidine nucleoside triphosphate + Formate + proton  (cytoplasm)
   Genes: BST98_RS06945
   MetaNetX MNXR85297

21. GTP 7, 8-8, 9-Dihydrolase, EC 3.5.4.16
   2,5-Diaminopyrimidine nucleoside triphosphate -> 2,5-Diamino-6-(5-triphosphoryl-3,4-trihydroxy-2-oxopentyl)- amino-4-oxopyrimidine  (cytoplasm)
   Genes: BST98_RS06945
   MetaNetX MNXR74388

22. 2-Amino-4-Hydroxy-6- (Erythro-1, 2, 3-Trihydroxypropyl) Dihydropteridine Triphosphate 7, 8-8, 9-Dihydrolase, EC 3.5.4.16
   7,8-dihydroneopterin 3-triphosphate(4-) + Water -> 2,5-Diamino-6-(5-triphosphoryl-3,4-trihydroxy-2-oxopentyl)- amino-4-oxopyrimidine  (cytoplasm)
   Genes: BST98_RS06945
   MetaNetX MNXR74304